Fructose and mannose metabolism - Lactobacillus delbrueckii subsp. bulgaricus ATCC BAA-365
KEGG pathway lbu00051
Organism: Lactobacillus delbrueckii subsp. bulgaricus ATCC BAA-365 (Prokaryotes > Bacteria > Bacilli > Lactobacillus)
The steps and any description are KEGG's general ones. This genome's genes are matched to them by orthology.
Class: Metabolism > Carbohydrate metabolism

Reactions:
D-Fructose 6-phosphate <=> D-Mannose 6-phosphate. D-Mannose 6-phosphate <=> D-Fructose 6-phosphate (R00772, EC 5.3.1.8). Catalysed by mannose-6-phosphate isomerase: LBUL_0050.
D-Fructose 6-phosphate => D-Fructose 1,6-bisphosphate. ATP + D-Fructose 6-phosphate <=> ADP + D-Fructose 1,6-bisphosphate (R00756, EC 2.7.1.11). Catalysed by 6-phosphofructokinase 1: LBUL_0761; ATP-dependent phosphofructokinase / diphosphate-dependent phosphofructokinase: LBUL_1642.
D-Fructose 6-phosphate <=> D-Fructose 1,6-bisphosphate. Diphosphate + D-Fructose 6-phosphate <=> Orthophosphate + D-Fructose 1,6-bisphosphate (R00764, EC 2.7.1.90). Catalysed by ATP-dependent phosphofructokinase / diphosphate-dependent phosphofructokinase: LBUL_1642.
D-Fructose 1,6-bisphosphate <=> D-Glyceraldehyde 3-phosphate. D-Fructose 1,6-bisphosphate <=> Glycerone phosphate + D-Glyceraldehyde 3-phosphate (R01068, EC 4.1.2.13). Catalysed by fructose-bisphosphate aldolase, class II: LBUL_1433.
D-Glyceraldehyde 3-phosphate <=> Glycerone phosphate (R01015, EC 5.3.1.1). Catalysed by triosephosphate isomerase (TIM): LBUL_0569.
D-Fructose 1-phosphate <=> Glycerone phosphate + D-Glyceraldehyde (R02568, EC 4.1.2.13). Catalysed by fructose-bisphosphate aldolase, class II: LBUL_1433.
D-Fructose 1-phosphate => D-Fructose 1,6-bisphosphate. ATP + D-Fructose 1-phosphate <=> ADP + D-Fructose 1,6-bisphosphate (R13203, EC 2.7.1.56). Catalysed by 1-phosphofructokinase: LBUL_1888.
D-Fructose => D-Fructose 1-phosphate. Protein N(pi)-phospho-L-histidine + D-Fructose <=> Protein histidine + D-Fructose 1-phosphate (R03232, EC 2.7.1.202). Catalysed by fructose PTS system EIIBC or EIIC component: LBUL_1887.
D-Mannose => D-Mannose 6-phosphate. Protein N(pi)-phospho-L-histidine + D-Mannose <=> Protein histidine + D-Mannose 6-phosphate (R02630, EC 2.7.1.191). Catalysed by mannose PTS system EIIAB component: LBUL_1673; mannose PTS system EIIC component: LBUL_1672; mannose PTS system EIID component: LBUL_1671.
D-Sorbitol => Sorbitol 6-phosphate. Protein N(pi)-phospho-L-histidine + D-Sorbitol <=> Protein histidine + Sorbitol 6-phosphate (R05820, EC 2.7.1.198). Catalysed by glucitol/sorbitol PTS system EIIA component: LBUL_0525.
